Path2Models BMID000000142679: Phosphonate and phosphinate metabolism
Organism: Desulfomonile tiedjei (strain ATCC 49306 / DSM 6799 / DCB-1)
2 reactions and 2 genes.
The model assigns no subsystems; reactions are grouped by the KEGG pathway of their KEGG reaction, so a group may be only a fragment of its pathway. Arrows are two-way because the pipeline did not curate directions.

- H(+) + CoA + N-acetyl demethylphosphinothricin ⇌ acetyl-CoA(4-) + demethyl-phosphinothricin in the intracellular. acetyl-CoA:demethylphosphinothricin N-acetyltransferase (EC 2.3.1.-), encoded by Desti_4502.
- kegg_C20440 + H2O ⇌ alpha-D-ribose 1,5-bisphosphate in the intracellular. alpha-D-Ribose-1,2-cyclic-phosphate-5-phosphate + H2O <=> D-Ribose 1,5-bisphosphate (EC 3.1.4.55), encoded by Desti_2925.

Genes: Desti_4502, Desti_2925